One subsystem of EMBL GEMs Silanimonas lenta DSM 16282, a genome-scale metabolic model of Silanimonas lenta DSM 16282: 28 reactions and 23 genes.
The model file names no subsystems; reactions are grouped by the subsystem or pathway that their identifiers have in BiGG, VMH, KEGG or MetaCyc, so a group may be only a fragment of its pathway.

1. Acetylornithine deacetylase, EC 3.5.1.16
   N2-Acetyl-L-ornithine + H2O => Acetate + Ornithine  (cytosol)
   Genes: WP_028769608.1

2. Ornithine carbamoyltransferase, EC 2.1.3.3
   Carbamoyl phosphate + Ornithine <=> L-Citrulline + H+ + Phosphate  (cytosol)
   Genes: WP_037411709.1

3. Argininosuccinate synthase, EC 6.3.4.5
   L-Aspartate + ATP + L-Citrulline => AMP + N(omega)-(L-Arginino)succinate + H+ + Diphosphate  (cytosol)
   Genes: WP_028769609.1

4. Argininosuccinate lyase, EC 4.3.2.1
   N(omega)-(L-Arginino)succinate <=> L-Arginine + Fumarate  (cytosol)
   Genes: WP_028769605.1

5. Arginine decarboxylase, EC 4.1.1.19
   L-Arginine + H+ => Agmatine + CO2  (cytosol)
   Genes: WP_028770737.1

6. Ornithine transaminase, EC 2.6.1.13
   2-Oxoglutarate + Ornithine => L-Glutamate + L-Glutamate 5-semialdehyde  (cytosol)
   Genes: WP_028769781.1

7. L-glutamate 5-semialdehyde dehydratase (spontaneous)
   L-Glutamate 5-semialdehyde => 1-Pyrroline-5-carboxylate + H+ + H2O  (cytosol)
   Genes: none (spontaneous)

8. 1-pyrroline-5-carboxylate dehydrogenase, EC 1.5.1.12
   1-Pyrroline-5-carboxylate + 2 H2O + NAD+ => L-Glutamate + H+ + NADH  (cytosol)
   Genes: WP_028770678.1

9. N-acetylglutamate synthase, EC 2.3.1.1
   Acetyl-CoA + L-Glutamate => N-Acetyl-L-glutamate + CoA + H+  (cytosol)

10. Acetylornithine transaminase, EC 2.6.1.11
   N2-Acetyl-L-ornithine + 2-Oxoglutarate <=> N-Acetyl-L-glutamate 5-semialdehyde + L-Glutamate  (cytosol)
   Genes: WP_028769781.1

11. Glutamate 5-kinase, EC 2.7.2.11
   ATP + L-Glutamate => ADP + L-Glutamate 5-phosphate  (cytosol)
   Genes: WP_084627999.1

12. Glutamate-5-semialdehyde dehydrogenase, EC 1.2.1.41
   L-Glutamate 5-phosphate + H+ + NADPH => L-Glutamate 5-semialdehyde + NADP+ + Phosphate  (cytosol)
   Genes: WP_084628032.1

13. 2-keto-4-methylthiobutyrate transamination, EC 2.6.1.5, 2.6.1.57
   L-Glutamate + 2-keto-4-methylthiobutyrate => 2-Oxoglutarate + L-Methionine  (cytosol)

14. Putrescine Transaminase, EC 2.6.1.82
   2-Oxoglutarate + Putrescine => 4-Aminobutanal + L-Glutamate  (cytosol)
   Genes: WP_028769781.1

15. Aminobutyraldehyde dehydrogenase, EC 1.2.1.3
   4-Aminobutanal + H2O + NAD+ => 4-Aminobutanoate + 2 H+ + NADH  (cytosol)
   Genes: WP_084627993.1

16. Pyrroline-5-carboxylate reductase, EC 1.5.1.2
   1-Pyrroline-5-carboxylate + 2 H+ + NADPH => NADP+ + L-Proline  (cytosol)
   Genes: WP_028770581.1

17. Proline dehydrogenase, EC 1.5.99.8
   FAD + L-Proline => 1-Pyrroline-5-carboxylate + FADH2 + H+  (cytosol)
   Genes: WP_028770678.1

18. Adenosylmethionine decarboxylase, EC 4.1.1.50
   S-Adenosyl-L-methionine + H+ => S-Adenosylmethioninamine + CO2  (cytosol)
   Genes: WP_028770380.1

19. Spermidine synthase, EC 2.5.1.16
   S-Adenosylmethioninamine + Putrescine => 5-Methylthioadenosine + H+ + Spermidine  (cytosol)
   Genes: WP_028770738.1 or WP_084628077.1

20. 5  methylthioadenosine phosphorylase, EC 2.4.2.28
   5-Methylthioadenosine + Phosphate => Adenine + 5-Methylthio-5-deoxy-D-ribose 1-phosphate  (cytosol)
   Genes: WP_028771134.1

21. 5-methylthioribose-1-phosphate isomerase, EC 5.3.1.23
   5-Methylthio-5-deoxy-D-ribose 1-phosphate <=> 5-Methylthio-5-deoxy-D-ribulose 1-phosphate  (cytosol)
   Genes: WP_028769653.1

22. 5-Methylthio-5-deoxy-D-ribulose 1-phosphate dehydratase, EC 4.2.1.109
   5-Methylthio-5-deoxy-D-ribulose 1-phosphate => H2O + 2,3-diketo-5-methylthio-1-phosphopentane  (cytosol)
   Genes: WP_028770244.1

23. 2,3-diketo-5-methylthio-1-phosphopentane degradation reaction
   H2O + O2 + 2,3-diketo-5-methylthio-1-phosphopentane => Formate + 2 H+ + Phosphate + 2-keto-4-methylthiobutyrate  (cytosol)

24. Aminopeptidase (pro-gly)
   H2O + L-Prolinylglycine => Glycine + L-Proline  (cytosol)
   Genes: WP_028770023.1 or WP_028770367.1 or WP_028770869.1

25. Arginine decarboxylase, EC 4.1.1.19
   L-Arginine + H+ => Agmatine + CO2  (periplasm)
   Genes: WP_028770737.1

26. Carbamoyl-phosphate synthase (glutamine-hydrolysing), EC 6.3.5.5
   2 ATP + L-Glutamine + H2O + Bicarbonate => 2 ADP + Carbamoyl phosphate + L-Glutamate + 2 H+ + Phosphate  (cytosol)
   Genes: WP_028769479.1 or WP_028769480.1 or (WP_028769479.1 and WP_028769480.1)

27. Succinate-semialdehyde dehydrogenase (NAD), EC 1.2.1.24
   H2O + NAD+ + Succinic semialdehyde => 2 H+ + NADH + Succinate  (cytosol)
   Genes: WP_028771131.1

28. Succinate-semialdehyde dehydrogenase (NADP), EC 1.2.1.79
   H2O + NADP+ + Succinic semialdehyde => 2 H+ + NADPH + Succinate  (cytosol)
   Genes: WP_028771131.1

Genes: WP_084627993.1, WP_028769608.1, WP_028769781.1, WP_028770380.1, WP_028770023.1, WP_028770367.1, WP_028770869.1, WP_028770737.1, WP_028769605.1, WP_028769609.1, WP_028769479.1, WP_028769480.1, WP_084628032.1, WP_084627999.1, WP_028770244.1, WP_028771134.1, WP_028769653.1, WP_037411709.1, WP_028770678.1, WP_028770581.1, WP_028770738.1, WP_084628077.1, WP_028771131.1

Subsystem: Arginine and proline metabolism